Cardiolipin Biosynthesis CL(14:0/18:3(9Z,12Z,15Z)/20:1(11Z)/20:1(11Z)) (SMP0096907, PW097930)

Organism: Drosophila melanogaster
Category: Metabolic

Reactions:
1. NADH + Dihydroxyacetone phosphate + Hydrogen Ion => NAD + Glycerol 3-phosphate; enzyme: Glycerol-3-phosphate dehydrogenase [NAD(+)], cytoplasmic (Gpdh)
2. Tetradecanoyl-CoA + Glycerol 3-phosphate => Coenzyme A + LPA(14:0/0:0); enzyme: BcDNA.GH07066 (mino)
3. alpha-Linolenoyl-CoA + LPA(14:0/0:0) => Coenzyme A + PA(14:0/18:3(9Z,12Z,15Z)); enzyme: 1-acyl-sn-glycerol-3-phosphate acyltransferase (Agpat1)
4. Transport: PA(14:0/18:3(9Z,12Z,15Z)) [Mitochondrial Outer Membrane] => PA(14:0/18:3(9Z,12Z,15Z)) [Mitochondrial Inner Membrane]
5. Cytidine triphosphate + PA(14:0/18:3(9Z,12Z,15Z)) => CDP-DG(14:0/18:3(9Z,12Z,15Z)) + Pyrophosphate; enzyme: Phosphatidate cytidylyltransferase (CdsA-RA); EC 2.7.7.41
6. CDP-DG(14:0/18:3(9Z,12Z,15Z)) + Glycerol 3-phosphate => Cytidine monophosphate + PGP(14:0/18:3(9Z,12Z,15Z)); enzyme: CDP-diacylglycerol--glycerol-3-phosphate 3-phosphatidyltransferase (PL D); EC 2.7.8.5
7. Water + PGP(14:0/18:3(9Z,12Z,15Z)) => PG(14:0/18:3(9Z,12Z,15Z)) + Phosphate; enzyme: Phosphatidylglycerophosphatase and protein-tyrosine phosphatase 1 (PTPMT1)
8. PG(14:0/18:3(9Z,12Z,15Z)) + CDP-DG(20:1(11Z)/20:1(11Z)) => Cytidine monophosphate + CL(14:0/18:3(9Z,12Z,15Z)/20:1(11Z)/20:1(11Z)); enzyme: Probable cardiolipin synthase (CMP-forming) (CLS)

Linked pathways:
Glycolysis via Dihydroxyacetone phosphate

Proteins:
Phosphatidate cytidylyltransferase (CdsA-RA, B6IDT4); BcDNA.GH07066 (mino, Q9Y137); 1-acyl-sn-glycerol-3-phosphate acyltransferase (Agpat1, Q9VYJ4); Glycerol-3-phosphate dehydrogenase [NAD(+)], cytoplasmic (Gpdh, Q9VML0); CDP-diacylglycerol--glycerol-3-phosphate 3-phosphatidyltransferase (PL D, Q9VE36); Phosphatidylglycerophosphatase and protein-tyrosine phosphatase 1 (PTPMT1, Q9VCI6); Probable cardiolipin synthase (CMP-forming) (CLS, Q9VBN4)

Metabolites:
CDP-DG(14:0/18:3(9Z,12Z,15Z)); CDP-DG(20:1(11Z)/20:1(11Z)); CL(14:0/18:3(9Z,12Z,15Z)/20:1(11Z)/20:1(11Z)); Coenzyme A; Cytidine monophosphate; Cytidine triphosphate; Dihydroxyacetone phosphate; Glycerol 3-phosphate; Hydrogen Ion; LPA(14:0/0:0); NAD; NADH; PA(14:0/18:3(9Z,12Z,15Z)); PG(14:0/18:3(9Z,12Z,15Z)); PGP(14:0/18:3(9Z,12Z,15Z)); Phosphate; Pyrophosphate; Tetradecanoyl-CoA; Water; alpha-Linolenoyl-CoA

Summary:
Cardiolipin (CL) is an important component of the inner mitochondrial membrane where it constitutes about 20% of the total lipid composition. It is essential for the optimal function of numerous enzymes that are involved in mitochondrial energy metabolism (Wikipedia). Cardiolipin biosynthesis occurs mainly in the mitochondria, but there also exists an alternative synthesis route for CDP-diacylglycerol that takes place in the endoplasmic reticulum. This second route may supplement this pathway. All membrane-localized enzymes are coloured dark green in the image. First, dihydroxyacetone phosphate (or glycerone phosphate) from glycolysis is used by the cytosolic enzyme glycerol-3-phosphate dehydrogenase [NAD(+)] to synthesize sn-glycerol 3-phosphate. Second, the mitochondrial outer membrane enzyme glycerol-3-phosphate acyltransferase esterifies an acyl-group to the sn-1 position of sn-glycerol 3-phosphate to form 1-acyl-sn-glycerol 3-phosphate (lysophosphatidic acid or LPA). Third, the enzyme 1-acyl-sn-glycerol-3-phosphate acyltransferase converts LPA into phosphatidic acid (PA or 1,2-diacyl-sn-glycerol 3-phosphate) by esterifying an acyl-group to the sn-2 position of the glycerol backbone. PA is then transferred to the inner mitochondrial membrane to continue cardiolipin synthesis. Fourth, magnesium-dependent phosphatidate cytidylyltransferase catalyzes the conversion of PA into CDP-diacylglycerol. Fifth, CDP-diacylglycerol--glycerol-3-phosphate 3-phosphatidyltransferase synthesizes phosphatidylglycerophosphate (PGP). Sixth, phosphatidylglycerophosphatase and protein-tyrosine phosphatase dephosphorylates PGP to form phosphatidylglycerol (PG). Last, cardiolipin synthase catalyzes the synthesis of cardiolipin by transferring a phosphatidyl group from a second CDP-diacylglycerol to PG. It requires a divalent metal cation cofactor.

References:
PMID 21676256, PMID 22409430